One subsystem of AGORA2 Enterococcus faecalis Com7, a genome-scale metabolic model of Enterococcus faecalis Com7, version 2.01: 3 reactions.

reaction | equation | compartment | EC | gene rule | PMID
Beta-2-1 fructan degradation, extracellular | 2 H2O + Kestose (2 fru, 1 glc inulin-type fructo-oligosaccharide) => 2 D-Fructose + D-glucose | extracellular space | 3.2.1.65 | - | -
Beta-2-1 fructan degradation, extracellular | 4 H2O + Kestopentaose (4 fru, 1 glc inulin-type fructo-oligosaccharide) => 4 D-Fructose + D-glucose | extracellular space | 3.2.1.65 | - | -
Beta-2-1 fructan degradation, extracellular | 3 H2O + Kestotetraose (3 fru, 1 glc inulin-type fructo-oligosaccharide) => 3 D-Fructose + D-glucose | extracellular space | 3.2.1.65 | - | -

Subsystem: Plant polysaccharide degradation